# Methane metabolism - Alteromonas mediterranea U4
KEGG pathway amal00680
Organism: Alteromonas mediterranea U4 (Prokaryotes > Bacteria > other Gammaproteobacteria > Alteromonas)
Genes are placed on KEGG's reference pathway by orthology. The organism may not use every step.
Class: Metabolism > Energy metabolism

Methane is metabolized principally by methanotrophs and methanogens in the global carbon cycle. Methanotrophs consume methane as the only source of carbon, while methanogens produce methane as a metabolic byproduct. Methylotrophs, which are microorganisms that can obtain energy for growth by oxidizing one-carbon compounds, such as methanol and methane, are situated between methanotrophs and methanogens. Methanogens can obtain energy for growth by converting a limited number of substrates to methane under anaerobic conditions. Three types of methanogenic pathways are known: CO2 to methane, methanol to methane, and acetate to methane. Methanogens use 2-mercaptoethanesulfonate (CoM; coenzyme M) as the terminal methyl carrier in methanogenesis and have four enzymes for CoM biosynthesis. Coenzyme B-Coenzyme M heterodisulfide reductase (Hdr), requiring for the final reaction steps of methanogenic pathway, is divided into two types: cytoplasmic HdrABC in most methanogens and membrane-bound HdrED in Methanosarcina species. In methanotrophs and methyltrophs methane is oxidized to form formaldehyde, which is at the diverging point for further oxidation to CO2 for energy source and assimilation for biosynthesis. There are three pathways that convert formaldehyde to C2 or C3 compounds: serine pathway, ribulose monophosphate pathway, and xylulose monophosphate pathway. The first two pathways are found in prokaryotes and the third is found in yeast. As a special case of methylotrophs, various amines can be used as carbon sources in trimethylamine metabolism.

[Serine biosynthesis, glycerate-3P => serine (module M00020, complete in this genome)]
1) 3-Phospho-D-glycerate => 3-Phosphonooxypyruvate. 3-Phospho-D-glycerate + NAD+ <=> 3-Phosphonooxypyruvate + NADH + H+ (R01513, EC 1.1.1.95). Catalysed by D-3-phosphoglycerate dehydrogenase / 2-oxoglutarate reductase: I607_14230.
2) 3-Phosphonooxypyruvate => O-Phospho-L-serine. O-Phospho-L-serine + 2-Oxoglutarate <=> 3-Phosphonooxypyruvate + L-Glutamate (R04173, EC 2.6.1.52). Catalysed by phosphoserine aminotransferase: I607_10480.
3) O-Phospho-L-serine => L-Serine. O-Phospho-L-serine + H2O <=> L-Serine + Orthophosphate (R00582, EC 3.1.3.3). Catalysed by phosphoserine phosphatase: I607_12620.

[Formaldehyde assimilation, serine pathway (module M00346, partly present)]
1) Glycine => L-Serine. 5,10-Methylenetetrahydrofolate + Glycine + H2O <=> Tetrahydrofolate + L-Serine (R00945, EC 2.1.2.1). Catalysed by glycine hydroxymethyltransferase: glyA (I607_12590).
2) L-Serine => Hydroxypyruvate. L-Serine + Glyoxylate <=> Hydroxypyruvate + Glycine (R00588, EC 2.6.1.45). Catalysed by alanine-glyoxylate transaminase / serine-glyoxylate transaminase / serine-pyruvate transaminase: I607_09665.
3) Hydroxypyruvate => D-Glycerate. D-Glycerate + NAD+ <=> Hydroxypyruvate + NADH + H+ (R01388, EC 1.1.1.29). Catalysed by glycerate dehydrogenase: I607_18870.
4) D-Glycerate => 2-Phospho-D-glycerate. D-Glycerate + ATP <=> 2-Phospho-D-glycerate + ADP (R08572, EC 2.7.1.165). Catalysed by glycerate 2-kinase: I607_14950.
5) 2-Phospho-D-glycerate <=> Phosphoenolpyruvate. 2-Phospho-D-glycerate <=> Phosphoenolpyruvate + H2O (R00658, EC 4.2.1.11). Catalysed by enolase 1/2/3: eno (I607_04345).
6) Phosphoenolpyruvate => Oxaloacetate. Orthophosphate + Oxaloacetate <=> H2O + Phosphoenolpyruvate + CO2 (R00345, EC 4.1.1.31). Catalysed by phosphoenolpyruvate carboxylase: I607_16425.
7) Oxaloacetate => (S)-Malate. (S)-Malate + NAD+ <=> Oxaloacetate + NADH + H+ (R00342, EC 1.1.1.37). Catalysed by malate dehydrogenase: I607_16440.
8) (S)-Malate => L-Malyl-CoA. Reaction R01256. No gene is listed for this step.
9) L-Malyl-CoA => Glyoxylate. Reaction R00473. No gene is listed for this step.
10) Glyoxylate => Glycine. Reaction R00588 (I607_09665), as in step 2 of module M00346.

[Further reactions]
- Acetate <=> Acetyl phosphate. ATP + Acetate <=> ADP + Acetyl phosphate (R00315, EC 2.7.2.1). Catalysed by acetate kinase: I607_06790.
- Acetyl phosphate <=> Acetyl-CoA. Acetyl-CoA + Orthophosphate <=> CoA + Acetyl phosphate (R00230, EC 2.3.1.8). Catalysed by phosphate acetyltransferase: I607_06795.
- Acetate <=> Acetyl-CoA. ATP + Acetate + CoA <=> AMP + Diphosphate + Acetyl-CoA (R00235, EC 6.2.1.1). Catalysed by acetyl-CoA synthetase: I607_16555.
- (2R)-3-Sulfolactate => 3-Sulfopyruvate. (2R)-3-Sulfolactate + NAD+ <=> 3-Sulfopyruvate + NADH + H+ (R07136, EC 1.1.1.37). Catalysed by malate dehydrogenase: I607_16440.
- Glycerone phosphate <=> D-Fructose 1,6-bisphosphate. D-Fructose 1,6-bisphosphate <=> Glycerone phosphate + D-Glyceraldehyde 3-phosphate (R01068, EC 4.1.2.13). Catalysed by fructose-bisphosphate aldolase, class I: I607_03980.
- D-Fructose 1,6-bisphosphate => D-Fructose 6-phosphate. D-Fructose 1,6-bisphosphate + H2O <=> D-Fructose 6-phosphate + Orthophosphate (R00762, EC 3.1.3.11). Catalysed by fructose-1,6-bisphosphatase I: I607_01010.
- D-Fructose 6-phosphate => D-Fructose 1,6-bisphosphate. ATP + D-Fructose 6-phosphate <=> ADP + D-Fructose 1,6-bisphosphate (R00756, EC 2.7.1.11). Catalysed by 6-phosphofructokinase 1: I607_09370.
- L-Serine => 5,10-Methylenetetrahydromethanopterin. L-Serine + 5,6,7,8-Tetrahydromethanopterin <=> 5,10-Methylenetetrahydromethanopterin + Glycine + H2O (R09099, EC 2.1.2.1). Catalysed by glycine hydroxymethyltransferase: glyA.
- 2-Phospho-D-glycerate <=> 3-Phospho-D-glycerate (R01518, EC 5.4.2.11). Catalysed by 2,3-bisphosphoglycerate-dependent phosphoglycerate mutase: I607_01950.
- Pyruvate => Phosphoenolpyruvate. ATP + Pyruvate + H2O <=> AMP + Phosphoenolpyruvate + Orthophosphate (R00199, EC 2.7.9.2). Catalysed by pyruvate, water dikinase: I607_08450.
- S-(Hydroxymethyl)glutathione => S-Formylglutathione. S-(Hydroxymethyl)glutathione + NAD+ <=> S-Formylglutathione + NADH + H+ (R06983, EC 1.1.1.284). Catalysed by S-(hydroxymethyl)glutathione dehydrogenase / alcohol dehydrogenase: I607_14735.
- S-Formylglutathione => Formate. S-Formylglutathione + H2O <=> Formate + Glutathione (R00527, EC 3.1.2.12). Catalysed by S-formylglutathione hydrolase: I607_16080.

[Compounds on the reference map, across all species]
CO2; Pyruvate; Acetyl-CoA; Acetate; Oxaloacetate; Glycine; Glyoxylate; Formate; L-Serine; Formaldehyde; Phosphoenolpyruvate; L-Tyrosine; D-Fructose 6-phosphate; Tetrahydrofolate; Glycerone phosphate; D-Glyceraldehyde 3-phosphate; Methanol; 5,10-Methylenetetrahydrofolate; (S)-Malate; Hydroxypyruvate; Glycerone; 3-Phospho-D-glycerate; D-Ribulose 5-phosphate; Methylamine; Acetyl phosphate; D-Xylulose 5-phosphate; CO; D-Glycerate; 2-Oxoadipate; D-Fructose 1,6-bisphosphate; Tyramine; Dimethylamine; Trimethylamine; Sulfoacetaldehyde; 2-Phospho-D-glycerate; Methanofuran; Coenzyme F420; Formylmethanofuran; O-Phospho-L-serine; S-Formylglutathione; N-Methyl-L-glutamate; Reduced coenzyme F420; Trimethylamine N-oxide; 5,6,7,8-Tetrahydromethanopterin; 5-Formyl-5,6,7,8-tetrahydromethanopterin; Methane; 3-Phosphonooxypyruvate; Coenzyme M; 2-(Methylthio)ethanesulfonate; 5,10-Methenyltetrahydromethanopterin; L-Malyl-CoA; 5,10-Methylenetetrahydromethanopterin; 5-Methyl-5,6,7,8-tetrahydromethanopterin; Coenzyme B; 5-Amino-6-(1-D-ribitylamino)uracil; Coenzyme M 7-mercaptoheptanoylthreonine-phosphate heterodisulfide; 3-Sulfopyruvate; D-arabino-Hex-3-ulose 6-phosphate; (2R)-O-Phospho-3-sulfolactate; (2R)-3-Sulfolactate; S-(Hydroxymethyl)glutathione; (R)-(Homo)2-citrate; 2-Oxopimelate; 2-Oxosuberate; 7-Oxoheptanoic acid; 7-Mercaptoheptanoic acid; 7-Mercaptoheptanoylthreonine; (-)-threo-Iso(homo)2-citrate; (R)-(Homo)3-citrate; (-)-threo-Iso(homo)3-citrate; 5-Methyl-H4SPT; Tetrahydrosarcinapterin; Coenzyme F420-3; Coenzyme F420-1; Coenzyme F420-0; 7,8-Didemethyl-8-hydroxy-5-deazariboflavin; (2S)-Lactyl-2-diphospho-5'-guanosine; (2S)-2-Phospholactate; cis-(Homo)2-aconitate; cis-(Homo)3-aconitate; gamma-Glutamyltyramine; (5-Formylfuran-3-yl)methyl phosphate; [5-(Aminomethyl)furan-3-yl]methyl phosphate; [5-(Aminomethyl)furan-3-yl]methyl diphosphate; (4-{4-[2-(gamma-L-Glutamylamino)ethyl]phenoxymethyl}furan-2-yl)methanamine; 5-Amino-5-(4-hydroxybenzyl)-6-(D-ribitylimino)-5,6-dihydrouracil; Dehydro coenzyme F420-0; Enolpyruvoyl-2-diphospho-5'-guanosine

[Modules complete in this genome]
- Serine biosynthesis, glycerate-3P => serine (M00020)

[Related pathways]
- Glycolysis / Gluconeogenesis; Pentose phosphate pathway; Glycine, serine and threonine metabolism; Lysine biosynthesis; Glyoxylate and dicarboxylate metabolism; Other carbon fixation pathways; Riboflavin metabolism; Folate biosynthesis; Nitrogen metabolism; Sulfur metabolism
